Lipoic acid metabolism in Streptococcus pneumoniae (strain ATCC 700669 / Spain 23F-1)
Subsystem of Path2Models BMID000000141326, a genome-scale metabolic model of Streptococcus pneumoniae (strain ATCC 700669 / Spain 23F-1). It holds 2 reactions and 2 genes.
The model assigns no subsystems; reactions are grouped by the KEGG pathway of their KEGG reaction, so a group may be only a fragment of its pathway. Arrows are two-way because the pipeline did not curate directions.

1. R07771, EC 2.7.7.63
   AMP + a [lipoyl-carrier protein] N6-lipoyl-L-lysine ⇌ lipoyl-AMP(1-) + apoprotein  (intracellular)
   Genes: SPN23F_10640

2. ATP:lipoate adenylyltransferase, EC 2.7.7.63
   H(+) + lipoate + ATP ⇌ diphosphate(3-) + lipoyl-AMP(1-)  (intracellular)
   Genes: SPN23F_10640 or MetaCyc_GJFJ_1034_MONOMER